The Consensus Genome-Scale Metabolic Model of Yeast (hongzhonglu/digital_cell_course): Transport [c, m]
Organism: Saccharomyces cerevisiae S288C
109 reactions and 25 genes.

reaction | equation | compartment | EC | gene rule | PMID
3-hexaprenyl-4,5-dihydroxybenzoate transport | 3-hexaprenyl-4,5-dihydroxybenzoic acid [cytoplasm] <-> 3-hexaprenyl-4,5-dihydroxybenzoic acid [mitochondrion] | several | - | - | 11583838
ADP/ATP transporter | ADP [cytoplasm] + ATP [mitochondrion] <-> ADP [mitochondrion] + ATP [cytoplasm] | several | - | PET9 [YBL030C] or AAC3 [YBR085W] or AAC1 [YMR056C] | 22672422, 7003152, 14998997
aspartate-glutamate transporter | L-aspartate [mitochondrion] + L-glutamate [cytoplasm] -> L-aspartate [cytoplasm] + L-glutamate [mitochondrion] | several | - | AGC1 [YPR021C] | 14622413
citrate transport | citrate [cytoplasm] + phosphoenolpyruvate [mitochondrion] <-> citrate [mitochondrion] + phosphoenolpyruvate [cytoplasm] | several | - | CTP1 [YBR291C] | -
coenzyme A transport | CoA [cytoplasm] -> CoA [mitochondrion] | several | - | LEU5 [YHR002W] | 11158296
D-lactate transport | (R)-lactate [cytoplasm] + H+ [cytoplasm] -> (R)-lactate [mitochondrion] + H+ [mitochondrion] | several | - | - | 14871487
D-lactate/pyruvate antiport | (R)-lactate [cytoplasm] + pyruvate [mitochondrion] <-> (R)-lactate [mitochondrion] + pyruvate [cytoplasm] | several | - | - | 14871487
pyruvate transport | H+ [cytoplasm] + pyruvate [cytoplasm] -> H+ [mitochondrion] + pyruvate [mitochondrion] | several | - | (MPC1 [YGL080W] and MPC3 [YGR243W]) or (MPC1 [YGL080W] and MPC2 [YHR162W]) | 22628558
fadH2 transport | FADH2 [mitochondrion] -> FADH2 [cytoplasm] | several | - | FLX1 [YIL134W] | 8631763
iron (II) transport | iron(2+) [cytoplasm] -> iron(2+) [mitochondrion] | several | - | MRS3 [YJL133W] or MRS4 [YKR052C] | 9660806
isopentenyl diphosphate transport | isopentenyl diphosphate [cytoplasm] <-> isopentenyl diphosphate [mitochondrion] | several | - | - | 11583838
L-glutamate transport | L-glutamate [cytoplasm] -> L-glutamate [mitochondrion] | several | - | AGC1 [YPR021C] | 14622413
L-lactate transport | (S)-lactate [cytoplasm] <-> (S)-lactate [mitochondrion] | several | - | JEN1 [YKL217W] | 17761666
malate transport | (S)-malate [cytoplasm] + phosphate [mitochondrion] -> (S)-malate [mitochondrion] + phosphate [cytoplasm] | several | - | DIC1 [YLR348C] | -
ornithine transport | H+ [cytoplasm] + ornithine [mitochondrion] -> H+ [mitochondrion] + ornithine [cytoplasm] | several | - | ORT1 [YOR130C] | 10428783
oxaloacetate transport | H+ [cytoplasm] + oxaloacetate [cytoplasm] -> H+ [mitochondrion] + oxaloacetate [mitochondrion] | several | - | OAC1 [YKL120W] | -
pentaprenyl diphosphate transport | pentaprenyl diphosphate [cytoplasm] <-> pentaprenyl diphosphate [mitochondrion] | several | - | - | 11583838
phosphate transport | H+ [cytoplasm] + phosphate [cytoplasm] -> H+ [mitochondrion] + phosphate [mitochondrion] | several | - | PIC2 [YER053C] or MIR1 [YJR077C] | -
S-adenosyl-L-methionine transport | S-adenosyl-L-methionine [cytoplasm] <-> S-adenosyl-L-methionine [mitochondrion] | several | - | PET8 [YNL003C] | 14609944
succinate transport | phosphate [mitochondrion] + succinate [cytoplasm] -> phosphate [cytoplasm] + succinate [mitochondrion] | several | - | DIC1 [YLR348C] | -
succinate-fumarate transport | fumarate [mitochondrion] + succinate [cytoplasm] -> fumarate [cytoplasm] + succinate [mitochondrion] | several | - | SFC1 [YJR095W] | 9395087
2-dehydro-3-deoxy-D-arabino-heptonate7-phohsphate transport | 7-phospho-2-dehydro-3-deoxy-D-arabino-heptonic acid [cytoplasm] <-> 7-phospho-2-dehydro-3-deoxy-D-arabino-heptonic acid [mitochondrion] | several | - | - | -
2-dehydropantoate transport | 2-dehydropantoate [cytoplasm] <-> 2-dehydropantoate [mitochondrion] | several | - | - | -
2-isopropylmalate transport | 2-isopropylmalate [cytoplasm] <-> 2-isopropylmalate [mitochondrion] | several | - | OAC1 [YKL120W] | -
2-methyl-1-butanol transport | 2-methylbutanol [cytoplasm] <-> 2-methylbutanol [mitochondrion] | several | - | - | -
2-methylbutanal transport | 2-methylbutanal [cytoplasm] <-> 2-methylbutanal [mitochondrion] | several | - | - | -
2-methylpropanal transport | isobutyraldehyde [cytoplasm] <-> isobutyraldehyde [mitochondrion] | several | - | - | -
2-oxobutanoate transporter | 2-oxobutanoate [cytoplasm] <-> 2-oxobutanoate [mitochondrion] | several | - | AQR1 [YNL065W] or JEN1 [YKL217W] | -
2-phenylethanol transport | 2-phenylethanol [mitochondrion] <-> 2-phenylethanol [cytoplasm] | several | - | - | -
3-carboxy-4-methyl-2-oxopentanoate transport | (2S)-2-isopropyl-3-oxosuccinate [cytoplasm] <-> (2S)-2-isopropyl-3-oxosuccinate [mitochondrion] | several | - | - | -
3-methyl-2-oxopentanoate transport | (S)-3-methyl-2-oxopentanoate [cytoplasm] <-> (S)-3-methyl-2-oxopentanoate [mitochondrion] | several | - | - | -
3-methylbutanal transport | 3-methylbutanal [cytoplasm] <-> 3-methylbutanal [mitochondrion] | several | - | - | -
3-octaprenyl-4-hydroxybenzoate transport | 3-hexaprenyl-4-hydroxybenzoic acid [cytoplasm] <-> 3-hexaprenyl-4-hydroxybenzoic acid [mitochondrion] | several | - | - | -
4-aminobenzoate transport | 4-aminobenzoate [cytoplasm] <-> 4-aminobenzoate [mitochondrion] | several | - | - | -
4-aminobutanal transport | 4-aminobutanal [cytoplasm] <-> 4-aminobutanal [mitochondrion] | several | - | - | -
4-aminobutyrate transport | gamma-aminobutyrate [cytoplasm] <-> gamma-aminobutyrate [mitochondrion] | several | - | - | -
4-hydroxy-2-oxoglutarate transport | 4-hydroxy-2-oxoglutarate [cytoplasm] <-> 4-hydroxy-2-oxoglutarate [mitochondrion] | several | - | - | -
4-hydroxybenzoate transport | 4-hydroxybenzoate [cytoplasm] <-> 4-hydroxybenzoate [mitochondrion] | several | - | - | -
5-aminolevulinate transport | 5-aminolevulinate [cytoplasm] <-> 5-aminolevulinate [mitochondrion] | several | - | - | -
acetaldehyde transport | acetaldehyde [mitochondrion] <-> acetaldehyde [cytoplasm] | several | - | - | -
adenine transport | adenine [cytoplasm] <-> adenine [mitochondrion] | several | - | - | -
asparagine transport | L-asparagine [cytoplasm] -> L-asparagine [mitochondrion] | several | - | GNP1 [YDR508C] | -
CO2 transport | CO2 [cytoplasm] <-> CO2 [mitochondrion] | several | - | - | -
D-erythrose 4-phosphate transport | D-erythrose 4-phosphate [cytoplasm] <-> D-erythrose 4-phosphate [mitochondrion] | several | - | - | -
dhnpt transport | 7,8-dihydroneopterin [cytoplasm] <-> 7,8-dihydroneopterin [mitochondrion] | several | - | - | -
dihydrofolate transport | dihydrofolic acid [cytoplasm] <-> dihydrofolic acid [mitochondrion] | several | - | - | -
dihydropteroate transport | 7,8-dihydropteroate [cytoplasm] <-> 7,8-dihydropteroate [mitochondrion] | several | - | - | -
dihydroxyacetone phosphate transport | dihydroxyacetone phosphate [mitochondrion] <-> dihydroxyacetone phosphate [cytoplasm] | several | - | - | 22672422
ethanol transport, mitochondrial | ethanol [cytoplasm] <-> ethanol [mitochondrion] | several | - | - | -
farnesyl diphosphate transport | farnesyl diphosphate [cytoplasm] <-> farnesyl diphosphate [mitochondrion] | several | - | - | -
formate transport | formate [mitochondrion] -> formate [cytoplasm] | several | - | - | -
glycerol-3-phosphate shuttle | glycerol 3-phosphate [cytoplasm] <-> glycerol 3-phosphate [mitochondrion] | several | - | - | 22672422
glycine transport | L-glycine [cytoplasm] <-> L-glycine [mitochondrion] | several | - | YMC1 [YPR058W] | -
glycoaldehyde transport | glycolaldehyde [cytoplasm] <-> glycolaldehyde [mitochondrion] | several | - | - | -
guanine transport | guanine [cytoplasm] <-> guanine [mitochondrion] | several | - | - | -
guanosine transport | guanosine [cytoplasm] -> guanosine [mitochondrion] | several | - | - | -
hydroxymethylglutaryl-CoA transport | 3-hydroxy-3-methylglutaryl-CoA [cytoplasm] <-> 3-hydroxy-3-methylglutaryl-CoA [mitochondrion] | several | - | - | -
indole-3-acetaldehyde transport | indol-3-ylacetaldehyde [cytoplasm] <-> indol-3-ylacetaldehyde [mitochondrion] | several | - | - | -
indole-3-acetate transport | indole-3-acetate [cytoplasm] <-> indole-3-acetate [mitochondrion] | several | - | - | -
isoamyl alcohol transport | isoamylol [cytoplasm] <-> isoamylol [mitochondrion] | several | - | - | -
isobutyl alcohol transport | isobutanol [cytoplasm] <-> isobutanol [mitochondrion] | several | - | - | -
L-alanine transport | L-alanine [mitochondrion] -> L-alanine [cytoplasm] | several | - | - | -
L-erythro-4-hydroxyglutamate transport | erythro-4-hydroxy-L-glutamic acid [cytoplasm] <-> erythro-4-hydroxy-L-glutamic acid [mitochondrion] | several | - | - | -
L-isoleucine transport | L-isoleucine [mitochondrion] -> L-isoleucine [cytoplasm] | several | - | - | -
L-proline transport | L-proline [cytoplasm] <-> L-proline [mitochondrion] | several | - | - | -
methionine transport | L-methionine [mitochondrion] -> L-methionine [cytoplasm] | several | - | GNP1 [YDR508C] | -
NH3 transport | ammonium [cytoplasm] <-> ammonium [mitochondrion] | several | - | - | -
O2 transport | oxygen [cytoplasm] <-> oxygen [mitochondrion] | several | - | - | -
panthetheine 4'-phosphate transport | pantetheine 4'-phosphate [cytoplasm] <-> pantetheine 4'-phosphate [mitochondrion] | several | - | - | -
phenylacetaldehyde transport | phenylacetaldehyde [cytoplasm] <-> phenylacetaldehyde [mitochondrion] | several | - | - | -
phenylalanine transport | L-phenylalanine [cytoplasm] -> L-phenylalanine [mitochondrion] | several | - | - | -
protoporphyrinogen IX transport | protoporphyrinogen [cytoplasm] <-> protoporphyrinogen [mitochondrion] | several | - | - | -
PRPP transport | PRPP [cytoplasm] <-> PRPP [mitochondrion] | several | - | - | -
pyrophosphate transport | diphosphate [cytoplasm] <-> diphosphate [mitochondrion] | several | - | - | -
quinolinate transport | quinolinate [cytoplasm] <-> quinolinate [mitochondrion] | several | - | - | -
riboflavin transport | riboflavin [cytoplasm] -> riboflavin [mitochondrion] | several | - | - | -
S-adenosyl-L-homocysteine transport | S-adenosyl-L-homocysteine [cytoplasm] <-> S-adenosyl-L-homocysteine [mitochondrion] | several | - | - | -
serine transport | L-serine [cytoplasm] <-> L-serine [mitochondrion] | several | - | GNP1 [YDR508C] | -
threonine transport | L-threonine [cytoplasm] -> L-threonine [mitochondrion] | several | - | GNP1 [YDR508C] | -
tryptophan transport | L-tryptophan [cytoplasm] -> L-tryptophan [mitochondrion] | several | - | - | -
tryptophol transport | tryptophol [cytoplasm] <-> tryptophol [mitochondrion] | several | - | - | -
tyrosine transport | L-tyrosine [cytoplasm] -> L-tyrosine [mitochondrion] | several | - | - | -
valine transport | L-valine [cytoplasm] <-> L-valine [mitochondrion] | several | - | - | -
water diffusion | H2O [cytoplasm] <-> H2O [mitochondrion] | several | - | - | -
proton leak | H+ [cytoplasm] -> H+ [mitochondrion] | several | - | - | 22672422
heme a transport | heme a [mitochondrion] <-> heme a [cytoplasm] | several | - | - | -
N-acetyl-L-glutamate transport | N-acetyl-L-glutamate [cytoplasm] <-> N-acetyl-L-glutamate [mitochondrion] | several | - | - | -
nicotinate transport | H+ [cytoplasm] + nicotinate [cytoplasm] <-> H+ [mitochondrion] + nicotinate [mitochondrion] | several | - | - | -
propionyl-CoA transport | ATP [cytoplasm] + H2O [cytoplasm] + propionyl-CoA [cytoplasm] -> ADP [mitochondrion] + H+ [mitochondrion] + phosphate [mitochondrion] + propionyl-CoA [mitochondrion] | several | - | - | -
oleate transport | oleate [cytoplasm] <-> oleate [mitochondrion] | several | - | - | -
L-glutamine transport | L-glutamine [cytoplasm] <-> L-glutamine [mitochondrion] | several | - | - | -
O-acetyl-L-serine transport | O-acetyl-L-serine [cytoplasm] <-> O-acetyl-L-serine [mitochondrion] | several | - | - | -
hydrogen sulfide transport | hydrogen sulfide [cytoplasm] <-> hydrogen sulfide [mitochondrion] | several | - | - | -
L-cysteinylglycine transport | H+ [cytoplasm] + L-cysteinylglycine [cytoplasm] <-> H+ [mitochondrion] + L-cysteinylglycine [mitochondrion] | several | - | - | -
thiosulfate transport | thiosulfate [cytoplasm] <-> thiosulfate [mitochondrion] | several | - | - | -
sulphite transport | sulphite [cytoplasm] <-> sulphite [mitochondrion] | several | - | - | -
ethyl hexanoate transport, mitochondrial | ethyl hexanoate [mitochondrion] <-> ethyl hexanoate [cytoplasm] | several | - | - | -
ethyl octanoate transport, mitochondrial | ethyl octanoate [mitochondrion] <-> ethyl octanoate [cytoplasm] | several | - | - | -
ethyl butanoate transport, mitochondrial | ethyl butanoate [mitochondrion] <-> ethyl butanoate [cytoplasm] | several | - | - | -
hexyl acetate transport, mitochondrial | hexyl acetate [mitochondrion] -> hexyl acetate [cytoplasm] | several | - | - | -
ethyl decanoate transport, mitochondrial | ethyl decanoate [mitochondrion] -> ethyl decanoate [cytoplasm] | several | - | - | -
ethyl acetate transport, mitochondrial | ethyl acetate [mitochondrion] -> ethyl acetate [cytoplasm] | several | - | - | -
1-propyl alcohol transport, mitochondrial | propanol [mitochondrion] <-> propanol [cytoplasm] | several | - | - | -
methionol transport, mitochondrial | methionol [mitochondrion] <-> methionol [cytoplasm] | several | - | - | -
tyrosol transport, mitochondrial | tyrosol [mitochondrion] <-> tyrosol [cytoplasm] | several | - | - | -
ethyl propionate transport, mitochondrial | ethyl propionate [mitochondrion] <-> ethyl propionate [cytoplasm] | several | - | - | -
polyphosphate transport, c-m | H+ [cytoplasm] + polyphosphate [cytoplasm] <-> H+ [mitochondrion] + polyphosphate [mitochondrion] | several | - | - | -
2-oxoadipate and 2-oxoglutarate transport | 2-oxoadipic acid [mitochondrion] + 2-oxoglutarate [cytoplasm] <-> 2-oxoadipic acid [cytoplasm] + 2-oxoglutarate [mitochondrion] | several | - | ODC2 [YOR222W] or ODC1 [YPL134C] | 16844075, 11013234
oxoglutarate/malate exchange | (S)-malate [cytoplasm] + 2-oxoglutarate [mitochondrion] -> (S)-malate [mitochondrion] + 2-oxoglutarate [cytoplasm] | several | - | ODC2 [YOR222W] or ODC1 [YPL134C] | 16844075

Genes: ODC2, ODC1, PET9, AAC3, AAC1, AGC1, CTP1, LEU5, FLX1, MRS3, MRS4, JEN1, DIC1, ORT1, OAC1, PIC2, MIR1, PET8, SFC1, AQR1, GNP1, YMC1, MPC1, MPC3, MPC2